149 (SBRG/bigg_models): Pyruvate Metabolism
Organism: an organism or community that the file does not name
11 reactions and 38 genes.

1. Acetate kinase (ACKr), EC 2.7.2.1, 2.7.2.15
   ATP + Acetate <=> ADP + Acetyl phosphate  (cytosol)
   Genes: ECSP_4087 or ECSP_3171 or ECSP_2423

2. Phosphotransacetylase (PTAr), EC 2.3.1.8
   Phosphate + Acetyl-CoA <=> CoA + Acetyl phosphate  (cytosol)
   Genes: ECSP_3172 or ECSP_3396

3. Acetyl-CoA synthetase (ACS), EC 6.2.1.1
   Acetate + CoA + ATP => Diphosphate + AMP + Acetyl-CoA  (cytosol)
   Genes: ECSP_5166

4. Acetaldehyde dehydrogenase (acetylating) (ACALD), EC 1.2.1.10
   Acetaldehyde + NAD+ + CoA <=> NADH + Acetyl-CoA + H+  (cytosol)
   Genes: ECSP_0415 or ECSP_1631

5. Pyruvate synthase (POR5)
   Pyruvate + 2 flavodoxin semi oxidized + CoA <=> H+ + 2 Flavodoxin reduced + CO2 + Acetyl-CoA  (cytosol)
   Genes: (ECSP_0732 and ECSP_1875) or (ECSP_3863 and ECSP_1875)

6. Alcohol dehydrogenase (ethanol) (ALCD2x), EC 1.1.1.1, 1.1.1.71
   Ethanol + NAD+ <=> NADH + Acetaldehyde + H+  (cytosol)
   Genes: ECSP_1962 or ECSP_1631 or ECSP_0420

7. D-lactate dehydrogenase (LDH_D), EC 1.1.1.28
   NAD+ + D-Lactate <=> Pyruvate + NADH + H+  (cytosol)
   Genes: ECSP_3005 or ECSP_1878

8. Pyruvate formate lyase (PFL), EC 2.3.1.54
   CoA + Pyruvate => Acetyl-CoA + Formate  (cytosol)
   Genes: (ECSP_1006 and ECSP_1007) or (ECSP_1006 and ECSP_4086) or (ECSP_5020 and ECSP_5021) or ((ECSP_1006 and ECSP_1007) and ECSP_3525)

9. Formate-hydrogen lyase (FHL)
   Formate + H+ => CO2 + H2  (cytosol)
   Genes: (ECSP_5176 and (ECSP_3420 and ECSP_3421 and ECSP_3422 and ECSP_3423 and ECSP_3424 and ECSP_3425 and ECSP_3426 and ECSP_3427 and ECSP_3428 and ECSP_3429)) or (ECSP_5176 and (ECSP_3667 and ECSP_3668 and ECSP_3426 and ECSP_3670 and ECSP_3671 and ECSP_3672)) Closed in the default model.

10. Pyruvate flavodoxin oxidoreductase (PFOR), EC 1.2.7.-, 1.2.7.1
   Pyruvate + flavodoxin-oxidized + CoA + H+ => flavodoxin-reduced + CO2 + Acetyl-CoA  (cytosol)
   Genes: (ECSP_0732 and ECSP_1875) or (ECSP_3863 and ECSP_1875)

11. Oxaloacetate decarboxylase (OAADC), EC 1.1.1.38, 1.1.1.40, 4.1.1.3
   H+ + Oxaloacetate => CO2 + Pyruvate  (cytosol)
   Genes: ECSP_2424

Genes: ECSP_0415, ECSP_1631, ECSP_4087, ECSP_3171, ECSP_2423, ECSP_5166, ECSP_1962, ECSP_0420, ECSP_5176, ECSP_3420, ECSP_3421, ECSP_3422, ECSP_3423, ECSP_3424, ECSP_3425, ECSP_3426, ECSP_3427, ECSP_3428, ECSP_3429, ECSP_3667, ECSP_3668, ECSP_3670, ECSP_3671, ECSP_3672, ECSP_3005, ECSP_1878, ECSP_2424, ECSP_1006, ECSP_1007, ECSP_4086, ECSP_5020, ECSP_5021, ECSP_3525, ECSP_0732, ECSP_1875, ECSP_3863, ECSP_3172, ECSP_3396